De Novo Triacylglycerol Biosynthesis TG(22:4(7Z,10Z,13Z,16Z)/16:0/22:5(4Z,7Z,10Z,13Z,16Z)) (SMP0025236, PW026111)

Organism: Homo sapiens
Category: Metabolite Pathway / Metabolic

Summary
A triglyceride (TG, triacylglycerol, TAG, or triacylglyceride) is an ester derived from glycerol and three fatty acids. Triglycerides are the main constituents of body fat in humans and other animals, as well as vegetable fat. They are also present in the blood to enable the bidirectional transference of adipose fat and blood glucose from the liver, and are a major component of human skin oils. (Wikipedia) De novo biosynthesis of triglycerides is also known as the phosphatidic acid pathway, and it is mainly associated with the liver and adipose tissue. All membrane-localized enzymes are coloured dark green in the image. First, dihydroxyacetone phosphate (or glycerone phosphate) from glycolysis is used by the cytosolic enzyme glycerol-3-phosphate dehydrogenase [NAD(+)] to synthesize sn-glycerol 3-phosphate. Second, the mitochondrial outer membrane enzyme glycerol-3-phosphate acyltransferase esterifies an acyl-group to the sn-1 position of sn-glycerol 3-phosphate to form 1-acyl-sn-glycerol 3-phosphate (lysophosphatidic acid or LPA). The next three steps are localized to the endoplasmic reticulum membrane. The enzyme 1-acyl-sn-glycerol-3-phosphate acyltransferase converts LPA into phosphatidic acid (1,2-diacyl-sn-glycerol 3-phosphate) by esterifying an acyl-group to the sn-2 position of the glycerol backbone. Next, magnesium-dependent phosphatidate phosphatase catalyzes the conversion of phosphatidic acid into diacylglycerol. Last, the enzyme diacylglycerol O-acyltransferase synthesizes triacylglycerol from diacylglycerol and a fatty acyl-CoA.

Steps
1. NADH + Dihydroxyacetone phosphate + Hydrogen Ion => NAD + Glycerol 3-phosphate; catalyst: Glycerol-3-phosphate dehydrogenase [NAD(+)], cytoplasmic (GPD1)
2. Glycerol 3-phosphate + Adrenoyl-CoA => Coenzyme A + LPA(22:4(7Z,10Z,13Z,16Z)/0:0); catalyst: Glycerol-3-phosphate acyltransferase 1, mitochondrial (GPAM)
3. LPA(22:4(7Z,10Z,13Z,16Z)/0:0) + Palmityl-CoA => Coenzyme A + PA(22:4(7Z,10Z,13Z,16Z)/16:0); catalyst: 1-acyl-sn-glycerol-3-phosphate acyltransferase alpha (AGPAT1)
4. Water + PA(22:4(7Z,10Z,13Z,16Z)/16:0) => DG(22:4(7Z,10Z,13Z,16Z)/16:0/0:0) + Phosphate; catalyst: Phosphatidate phosphatase LPIN1 (LPIN1)
5. Osbondoyl-CoA + DG(22:4(7Z,10Z,13Z,16Z)/16:0/0:0) => Coenzyme A + TG(22:4(7Z,10Z,13Z,16Z)/16:0/22:5(4Z,7Z,10Z,13Z,16Z)); catalyst: Diacylglycerol O-acyltransferase 1 (DGAT1)

Linked pathways
Glycolysis via Dihydroxyacetone phosphate

Proteins
Glycerol-3-phosphate acyltransferase 1, mitochondrial (GPAM, Q9HCL2); Glycerol-3-phosphate dehydrogenase [NAD(+)], cytoplasmic (GPD1, P21695); 1-acyl-sn-glycerol-3-phosphate acyltransferase alpha (AGPAT1, Q99943); Diacylglycerol O-acyltransferase 1 (DGAT1, O75907); Phosphatidate phosphatase LPIN1 (LPIN1, Q14693)

Metabolites
Adrenoyl-CoA; Coenzyme A; DG(22:4(7Z,10Z,13Z,16Z)/16:0/0:0); Dihydroxyacetone phosphate; Glycerol 3-phosphate; Hydrogen Ion; LPA(22:4(7Z,10Z,13Z,16Z)/0:0); NAD; NADH; Osbondoyl-CoA; PA(22:4(7Z,10Z,13Z,16Z)/16:0); Palmityl-CoA; Phosphate; TG(22:4(7Z,10Z,13Z,16Z)/16:0/22:5(4Z,7Z,10Z,13Z,16Z)); Water

References
PMID 18238778, PMID 21873652, PMID 16214399, PMID 8944226, PMID 24549054, PMID 7772607, PMID 14702039, PMID 17974005